Tyrosine metabolism - Mannheimia haemolytica USMARC_2286
KEGG pathway mhal00350
Organism: Mannheimia haemolytica USMARC_2286 (Prokaryotes > Bacteria > other Gammaproteobacteria > Mannheimia)
The steps and any description are KEGG's general ones. This genome's genes are matched to them by orthology.
Class: Metabolism > Amino acid metabolism

[Reactions]
- L-Tyrosine <=> 3-(4-Hydroxyphenyl)pyruvate. L-Tyrosine + 2-Oxoglutarate <=> 3-(4-Hydroxyphenyl)pyruvate + L-Glutamate (R00734, EC 2.6.1.1, 2.6.1.9). Catalysed by aspartate aminotransferase: N220_06665; histidinol-phosphate aminotransferase: N220_07985, N220_11925.
- 4-Hydroxyphenylacetate => 3,4-Dihydroxyphenylacetate. 4-Hydroxyphenylacetate + Oxygen + NADH + H+ <=> 3,4-Dihydroxyphenylacetate + NAD+ + H2O (R02698, EC 1.14.14.9). Catalysed by flavin reductase (NADH): hpaC (N220_10895).
- Succinate semialdehyde => Succinate. Succinate semialdehyde + NAD+ + H2O <=> Succinate + NADH + H+ (R00713, EC 1.2.1.16). Catalysed by succinate-semialdehyde dehydrogenase / glutarate-semialdehyde dehydrogenase: gabD (N220_01140).
- Succinate semialdehyde => Succinate. Succinate semialdehyde + NADP+ + H2O <=> Succinate + NADPH + H+ (R00714, EC 1.2.1.16, 1.2.1.79). Catalysed by succinate-semialdehyde dehydrogenase / glutarate-semialdehyde dehydrogenase: gabD.
- 3-Hydroxyphenylacetate => 3,4-Dihydroxyphenylacetate. 3-Hydroxyphenylacetate + Oxygen + NADH + H+ <=> 3,4-Dihydroxyphenylacetate + NAD+ + H2O (R03299, EC 1.14.14.9). Catalysed by flavin reductase (NADH): hpaC.
- 3,4-Dihydroxyphenylethyleneglycol <=> 3,4-Dihydroxymandelaldehyde. 3,4-Dihydroxyphenylethyleneglycol + NAD+ <=> 3,4-Dihydroxymandelaldehyde + NADH + H+ (R04880, EC 1.1.1.1). Catalysed by acetaldehyde dehydrogenase / alcohol dehydrogenase: N220_09945.
